Peptidoglycan biosynthesis in Stenotrophomonas maltophilia K279a
Subsystem of KBase model GCF_000072485.1, a genome-scale metabolic model of Stenotrophomonas maltophilia K279a. It holds 7 reactions and 4 genes.
The model file names no subsystems; reactions are grouped by the subsystem or pathway that their identifiers have in BiGG, VMH, KEGG or MetaCyc, so a group may be only a fragment of its pathway.

reaction | equation | compartment | EC | gene rule | PMID
rxn03901_c0: Undecaprenyl-diphosphate phosphohydrolase | H2O + Bactoprenyl diphosphate => Phosphate + 2 H+ + Undecaprenylphosphate | cytosol | 3.6.1.27 | SMLT_RS00690 | -
rxn03903_c0: UDPMurAc(oyl-L-Ala-D-gamma-Glu-L-Lys-D-Ala-D-Ala):undecaprenyl-phosphate phospho-N-acetylmuramoyl-pentapeptide-transferase | Undecaprenylphosphate + UDPMurAc(oyl-L-Ala-D-gamma-Glu-L-Lys-D-Ala-D-Ala) <=> UMP + MurAc(oyl-L-Ala-D-gamma-Glu-L-Lys-D-Ala-D-Ala)-diphospho- undecaprenol | cytosol | 2.7.8.13 | SMLT_RS03580 | -
rxn03904_c0: UDP-N-acetylmuramoyl-L-alanyl-gamma-D-glutamyl-meso-2,6-diaminopimeloyl-D-alanyl-D-alanine:undecaprenyl-phosphate phospho-N-acetylmuramoyl-pentapeptide-transferase | Undecaprenylphosphate + UDP-N-acetylmuramoyl-L-alanyl-D-glutamyl-6-carboxy-L-lysyl-D-alanyl- D-alanine <=> UMP + Undecaprenyl-diphospho-N-acetylmuramoyl-L-alanyl-D-glutamyl-meso-2-6-diaminopimeloyl-D-alanyl-D-alanine | cytosol | 2.7.8.13 | SMLT_RS03580 | -
rxn03408_c0: UDP-N-acetyl-D-glucosamine:undecaprenyl-diphospho-N-acetylmuramoyl-L-alanyl-gamma-D-glutamyl-meso-2,6-diaminopimeloyl-D-alanyl-D-alanine 4-beta-N-acetylglucosaminlytransferase | UDP-N-acetylglucosamine + Undecaprenyl-diphospho-N-acetylmuramoyl-L-alanyl-D-glutamyl-meso-2-6-diaminopimeloyl-D-alanyl-D-alanine <=> UDP + Undecaprenyl-diphospho-N-acetylmuramoyl--N-acetylglucosamine-L-ala-D-glu-meso-2-6-diaminopimeloyl-D-ala-D-ala | cytosol | 2.4.1.227 | SMLT_RS03590 | -
rxn03409_c0: Undecaprenyl-diphospho-N-acetylmuramoyl-(N-acetylglucosamine)- | ATP + NH3 + Undecaprenyl-diphospho-N-acetylmuramoyl--N-acetylglucosamine-L-ala-D-glu-meso-2-6-diaminopimeloyl-D-ala-D-ala => ADP + Phosphate + H+ + Undecaprenyl-diphospho-N-acetylmuramoyl-(N-acetylglucosamine)-L-alanyl-D-glutaminyl-meso-2,6-diaminopimeloyl-D-alanyl-D-alanine | cytosol | 6.3.1.2 | SMLT_RS00695 | -
rxn03933_c0: UDP-N-acetyl-D-glucosamine:N-acetyl-alpha-D-muramyl(oyl-L-Ala-gamma-D-Glu-L-Lys-D-Ala-D-Ala)-diphosphoundecaprenol 4-beta-N-acetylglucosaminlytransferase | UDP-N-acetylglucosamine + MurAc(oyl-L-Ala-D-gamma-Glu-L-Lys-D-Ala-D-Ala)-diphospho- undecaprenol <=> UDP + Undecaprenyl-diphospho-N-acetylmuramoyl-(N-acetylglucosamine)-L-alanyl-gamma-D-glutamyl-L-lysyl-D-alanyl-D-alanine | cytosol | 2.4.1.227 | SMLT_RS03590 | -
rxn03407_c0: Undecaprenyl-diphospho-N-acetylmuramoyl-(N-acetylglucosamine)-L-alanyl-gamma-D-glutamyl-L-lysyl-D-alanyl-D-alanine:ammonia ligase (ADP-forming) | ATP + NH3 + Undecaprenyl-diphospho-N-acetylmuramoyl-(N-acetylglucosamine)-L-alanyl-gamma-D-glutamyl-L-lysyl-D-alanyl-D-alanine => ADP + Phosphate + H+ + Undecaprenyl-diphospho-N-acetylmuramoyl-(N-acetylglucosamine)-L-alanyl-D-isoglutaminyl-L-lysyl-D-alanyl-D-alanine | cytosol | 6.3.5.- | SMLT_RS00695 | -